One subsystem of allWorkspace (diCenzo-Lab/011_2023_Soybean_FBA), a genome-scale metabolic model of an organism or community that the file does not name: 3 reactions and 2 genes.
The model file names no subsystems; reactions are grouped by the subsystem or pathway that their identifiers have in BiGG, VMH, KEGG or MetaCyc, so a group may be only a fragment of its pathway.

reaction | equation | compartment | EC | gene rule | PMID
Bacteroid_G6PI | Bacteroid_MNXM215 ⇌ Bacteroid_MNXM508 | cytosol | - | Bacteroid_blr6758 | -
Bacteroid_TALA | Bacteroid_MNXM271 + Bacteroid_MNXM74 ⇌ Bacteroid_MNXM258 + Bacteroid_MNXM89621 | cytosol | - | Bacteroid_blr6758 | -
Bacteroid_TKT2h | Bacteroid_MNXM74 + Bacteroid_MNXM89621 ⇌ Bacteroid_MNXM186 + 2 Bacteroid_MNXM1 + Bacteroid_MNXM258 | cytosol | - | Bacteroid_blr2169 | -

Subsystem: bja00030